L-proline biosynthesis I in an organism or community that the file does not name
Subsystem of TRUNC_100 (petemeng/metagenomics-best-practices), a genome-scale metabolic model of an organism or community that the file does not name. It holds 3 reactions and 2 genes.

- ATP + L-Glutamate ⇌ ADP + L-Glutamyl 5-phosphate in the cytosol. ATP:L-glutamate 5-phosphotransferase (EC 2.7.2.11), encoded by TRUNC_100__k141_10972_57.
- H+ + NADPH + L-Glutamyl 5-phosphate → Phosphate + NADP + L-Glutamate5-semialdehyde in the cytosol. L-glutamate-5-semialdehyde:NADP+ 5-oxidoreductase (phosphorylating) (EC 1.2.1.41), encoded by TRUNC_100__k141_38696_34.
- NADPH + L-Glutamyl 1-phosphate → Phosphate + NADP + L-Glutamate1-semialdehyde in the cytosol. (S)-4-Amino-5-oxopentanoate:NADP+ 5-oxidoreductase (EC 1.2.1.41), encoded by TRUNC_100__k141_38696_34.